Phenylpropanoid biosynthesis in Campylobacter jejuni subsp jejuni LMG 9872
Subsystem of AGORA2 Campylobacter jejuni subsp jejuni LMG 9872, a genome-scale metabolic model of Campylobacter jejuni subsp jejuni LMG 9872, version 2.01. It holds 4 reactions and 2 genes.

1. Coniferyl aldehyde:NADP oxidoreductase (CALDHOR)
   Coniferaldehyde + H2O + NADP+ <-> Ferulate + 2 H+ + NADPH  (cytosol)
   Genes: WP_002933444.1 or CJE89_RS03945

2. Coniferyl aldehyde:NAD oxidoreductase (CALDOR)
   Coniferaldehyde + H2O + NAD+ <-> Ferulate + 2 H+ + NADH  (cytosol)
   Genes: CJE89_RS03945 or WP_002933444.1

3. sinapoyl aldehyde:NADP oxidoreductase (SALDOR)
   H2O + NADP+ + Sinapaldehyde <-> 2 H+ + NADPH + Sinapate  (cytosol)
   Genes: WP_002933444.1 or CJE89_RS03945

4. sinapoyl aldehyde:NAD oxidoreductase (SPLALDOR)
   H2O + NAD+ + Sinapaldehyde <-> 2 H+ + NADH + Sinapate  (cytosol)
   Genes: WP_002933444.1 or CJE89_RS03945